One subsystem of ER (cumbof/muODE), a genome-scale metabolic model of an organism or community that the file does not name: 5 reactions and 2 genes.

1. D-glucose-6-phosphate aldose-ketose-isomerase, EC 5.3.1.9
   D-glucose-6-phosphate ⇌ D-fructose-6-phosphate  (cytosol)
   Genes: CP001107_1_200

2. beta-D-Glucose 6-phosphate ketol-isomerase, EC 5.3.1.9
   beta-D-Glucose 6-phosphate ⇌ D-fructose-6-phosphate  (cytosol)
   Genes: CP001107_1_200

3. ATP:D-mannose 6-phosphotransferase, EC 2.7.1.1, 2.7.1.2
   ATP + D-Mannose → H+ + ADP + D-mannose-6-phosphate  (cytosol)
   Genes: CP001107_1_2601

4. alpha-D-Glucose 6-phosphate ketol-isomerase, EC 5.3.1.9
   D-glucose-6-phosphate ⇌ beta-D-Glucose 6-phosphate  (cytosol)
   Genes: CP001107_1_200

5. alpha-D-Glucose 6-phosphate ketol-isomerase, EC 5.3.1.9
   6-O-phosphonato-alpha-D-glucopyranose ⇌ 6-O-phosphonato-beta-D-fructofuranose  (cytosol)
   Genes: CP001107_1_200

Genes: CP001107_1_200, CP001107_1_2601

Subsystem: 1,5-anhydrofructose degradation